Phospholipid Biosynthesis CL(17:0cycw7/10:0(3-OH)/10:0/10:0) (SMP0001979, PW001965)

Organism: Escherichia coli
Category: Metabolite Pathway / Metabolic

Description
Phospholipids are membrane components in E. coli. The major phospholipids of E. coli are phosphatidylethanolamine, phosphatidylglycerol, and cardiolipin. All phospholipids contain sn-glycerol-3-phosphate esterified with fatty acids at the sn-1 and sn-2 positions. The reaction starts from a glycerone phosphate (dihydroxyacetone phosphate) produced in glycolysis. The glycerone phosphate is transformed into an sn-glycerol 3-phosphate (glycerol 3 phosphate) by NADPH-driven glycerol-3-phosphate dehydrogenase. sn-Glycerol 3-phosphate is transformed to a 1-acyl-sn-glycerol 3-phosphate (lysophosphatidic acid). This can be achieved by an sn-glycerol-3-phosphate acyltransferase that interacts either with a long-chain acyl-CoA or with an acyl-[acp]. The 1-acyl-sn-glycerol 3-phosphate is transformed into a 1,2-diacyl-sn-glycerol 3-phosphate (phosphatidic acid) through a 1-acylglycerol-3-phosphate O-acyltransferase. This compound is then converted into a CPD-diacylglycerol through a CTP phosphatidate cytididyltransferase. CPD-diacylglycerol can be transformed either into an L-1-phosphatidylserine or an L-1-phosphatidylglycerol-phosphate through a phosphatidylserine synthase or a phosphatidylglycerophosphate synthase, respectively. The L-1-phosphatidylserine transforms into L-1-phosphatidylethanolamine through a phosphatidylserine decarboxylase. On the other hand, L-1-phosphatidylglycerol-phosphate gets transformed into an L-1-phosphatidyl-glycerol through a phosphatidylglycerophosphatase. These 2 products combine to produce a cardiolipin and an ethanolamine. The L-1 phosphatidyl-glycerol can also interact with cardiolipin synthase resulting in a glycerol and a cardiolipin.

Reactions and transport
1. Dihydroxyacetone phosphate + Hydrogen Ion + NADPH => NADP + Glycerol 3-phosphate; enzyme: glycerol-3-phosphate dehydrogenase (aerobic) (gpsA); EC 1.1.1.94
2. Acyl carrier protein (acpP) + Glycerol 3-phosphate => Acyl carrier protein (acpP) + LPA(18:1(9Z)/0:0); enzyme: Glycerol-3-phosphate acyltransferase (plsB)
3. LPA(18:1(9Z)/0:0) + Stearoyl-CoA => Coenzyme A + DG(19:1(9Z)/18:1(9Z)/0:0); enzyme: 1-acyl-sn-glycerol-3-phosphate acyltransferase (plsC)
4. Acyl carrier protein (acpP) + LPA(18:1(9Z)/0:0) => Acyl carrier protein (acpP) + DG(19:1(9Z)/18:1(9Z)/0:0); enzyme: 1-acyl-sn-glycerol-3-phosphate acyltransferase (plsC)
5. Octadecenoyl-CoA (N-C18:1CoA) + Glycerol 3-phosphate => Coenzyme A + LPA(18:1(9Z)/0:0); enzyme: Glycerol-3-phosphate acyltransferase (plsB)
6. 2 DG(17:0cycw7c/10:0(3-OH)/0:0) + Cytidine triphosphate + Hydrogen Ion => Pyrophosphate + 2 CDP-DG(17:0cycw7c/10:0(3-OH)); enzyme: Phosphatidate cytidylyltransferase (cdsA)
7. L-Serine + CDP-DG(17:0cycw7c/10:0(3-OH)) => Cytidine monophosphate + Hydrogen Ion + PS(17:0cycw7c/10:0(3-OH)); enzyme: CDP-diacylglycerol--serine O-phosphatidyltransferase (pssA)
8. Hydrogen Ion + PS(17:0cycw7c/10:0(3-OH)) => Carbon dioxide + PE(17:0cycw7c/10:0(3-OH)); enzyme: Phosphatidylserine decarboxylase proenzyme (psd)
9. PG(10:0/10:0) + PE(17:0cycw7c/10:0(3-OH)) => Ethanolamine + CL(17:0cycw7c/10:0(3-OH)/10:0/10:0); enzyme: cardiolipin synthase c (clsC)

Linked pathways
glycolysis and pyruvate dehydrogenase (SMP00807)

Proteins
1-acyl-sn-glycerol-3-phosphate acyltransferase (plsC, P26647); Glycerol-3-phosphate dehydrogenase [NAD(P)+] (gpsA, P0A6S7); CDP-diacylglycerol--serine O-phosphatidyltransferase (pssA, P23830); Acyl carrier protein (acpP, P0A6A8); Glycerol-3-phosphate acyltransferase (plsB, P0A7A7); cardiolipin synthase c (clsC, P75919); Phosphatidate cytidylyltransferase (cdsA, P0ABG1); Phosphatidylserine decarboxylase proenzyme (psd, P0A8K1)

Metabolites
CDP-DG(17:0cycw7c/10:0(3-OH)); CL(17:0cycw7c/10:0(3-OH)/10:0/10:0); Carbon dioxide; Coenzyme A; Cytidine monophosphate; Cytidine triphosphate; DG(17:0cycw7c/10:0(3-OH)/0:0); DG(19:1(9Z)/18:1(9Z)/0:0); Dihydroxyacetone phosphate; Ethanolamine; Glycerol 3-phosphate; Hydrogen Ion; L-Serine; LPA(18:1(9Z)/0:0); NADP; NADPH; Octadecenoyl-CoA (N-C18:1CoA); PE(17:0cycw7c/10:0(3-OH)); PG(10:0/10:0); PS(17:0cycw7c/10:0(3-OH)); Pyrophosphate; Stearoyl-CoA

References
PMID 26443744, PMID 8041620, PMID 9278503, PMID 16738553, PMID 10074094, PMID 6251087, PMID 6997313, PMID 1557036, PMID 2995358, PMID 2002065, PMID 9205837, PMID 3042771, PMID 7610040, PMID 3003065, PMID 8195097, PMID 9097040, PMID 2846511, PMID 8940025